One subsystem of Path2Models BMID000000142811, a genome-scale metabolic model of Chlamydia trachomatis L2/434/Bu(f): 15 reactions and 6 genes.
The model assigns no subsystems; reactions are grouped by the KEGG pathway of their KEGG reaction, so a group may be only a fragment of its pathway. Arrows are two-way because the pipeline did not curate directions.

reaction | equation | compartment | EC | gene rule | PMID
(S)-malate hydro-lyase (fumarate-forming) | H2O + fumarate(2-) <-> (S)-malate | intracellular | 4.2.1.2 | - | -
(S)-malate:NAD+ oxidoreductase (decarboxylating) | NAD(+) + (S)-malate <-> NADH(2-) + CO(2) + pyruvate | intracellular | 1.1.1.38, 1.1.1.39, 1.1.1.40, 4.1.1.3 | MetaCyc_GJU4_397_MONOMER | -
(S)-Malate:NADP+ oxidoreductase(oxaloacetate-decarboxylating) | CO(2) + pyruvate + NADPH <-> NADP(+) + (S)-malate | intracellular | 1.1.1.38, 1.1.1.39, 1.1.1.40, 4.1.1.3 | MetaCyc_GJU4_397_MONOMER | -
(S)-malate:NADP+ oxidoreductase | H(+) + oxaloacetate + NADPH <-> NADP(+) + (S)-malate | intracellular | 1.1.1.299, 1.1.1.82 | MetaCyc_GJU4_397_MONOMER | -
(S)-malate:NAD+ oxidoreductase | H(+) + NADH(2-) + oxaloacetate <-> NAD(+) + (S)-malate | intracellular | 1.1.1.299, 1.1.1.37, 1.1.1.38 | - | -
(R)-Lactate:NAD+ oxidoreductase | H(+) + NADH(2-) + pyruvate <-> (R)-lactate + NAD(+) | intracellular | 1.1.1.28 | - | -
(S)-Lactate:NAD+ oxidoreductase | H(+) + NADH(2-) + pyruvate <-> (S)-lactate + NAD(+) | intracellular | 1.1.1.27 | - | -
pyruvate:thiamin diphosphate acetaldehydetransferase (decarboxylating) | H(+) + H(+) + pyruvate + Thiamine diphosphate <-> CO(2) + 2-Hydroxyethyl-ThPP | intracellular | 1.2.4.1, 2.2.1.6, 4.1.1.1 | MetaCyc_GJU4_259_MONOMER or MetaCyc_GJU4_260_MONOMER or MetaCyc_GJU4_261_MONOMER | -
diphosphate:oxaloacetate carboxy-lyase (transphosphorylating;phosphoenolpyruvate-forming) | CO(2) + phosphoenolpyruvate + phosphate <-> diphosphate(3-) + oxaloacetate | intracellular | 4.1.1.38 | MetaCyc_GJU4_751_MONOMER | -
GTP:oxaloacetate carboxy-lyase (adding GTP;phosphoenolpyruvate-forming) | H(+) + oxaloacetate + GTP <-> CO(2) + GDP(2-) + phosphoenolpyruvate | intracellular | 4.1.1.32 | MetaCyc_GJU4_751_MONOMER | -
ATP:oxaloacetate carboxy-lyase (transphosphorylating;phosphoenolpyruvate-forming) | CO(2) + ADP + phosphoenolpyruvate <-> ATP + oxaloacetate | intracellular | 4.1.1.49 | MetaCyc_GJU4_751_MONOMER | -
pyruvate:ferredoxin 2-oxidoreductase (CoA-acetylating) | H(+) + CO(2) + reduced ferredoxin + acetyl-CoA(4-) <-> CoA + oxidized ferredoxin + pyruvate | intracellular | 1.2.7.-, 1.2.7.1 | - | -
ATP:pyruvate 2-O-phosphotransferase | pyruvate + ATP <-> H(+) + ADP + phosphoenolpyruvate | intracellular | 2.7.1.40 | MetaCyc_GJU4_351_MONOMER | -
ATP:pyruvate,water phosphotransferase | H2O + pyruvate + ATP <-> 2 H(+) + AMP + phosphoenolpyruvate + phosphate | intracellular | 2.7.9.2 | - | -
Acetyl-CoA:formate C-acetyltransferase | CoA + pyruvate <-> acetyl-CoA(4-) + formate | intracellular | 1.97.1.4, 2.3.1.54 | - | -

Subsystem: Pyruvate metabolism